Transport, extracellular in Mus musculus (part 30 of 34)
Subsystem of Mus musculus (SchroederLabWSU/ecMMU1868-TPS), a genome-scale metabolic model of Mus musculus. It holds 6163 reactions and 291 genes.

5424. Transport of 1-Myristoylglycerophosphoethanolamine (C14:0 Pe) (PE14_HSABCt_EXP_1)
   ATP [cytoplasm] + H2O [cytoplasm] + 1-Myristoylglycerophosphoethanolamine (C14:0 Pe) [cytoplasm] -> ADP [cytoplasm] + H+ [cytoplasm] + 1-Myristoylglycerophosphoethanolamine (C14:0 Pe) [extracellular] + Orthophosphate [cytoplasm]
   Genes: Atp11a

5425. Transport of 1-Myristoylglycerophosphoethanolamine (C14:0 Pe), Vescicular (PE14_HSt1e)
   1-Myristoylglycerophosphoethanolamine (C14:0 Pe) [extracellular] -> 1-Myristoylglycerophosphoethanolamine (C14:0 Pe) [cytoplasm]

5426. Transport of 1-Myristoylglycerophosphoethanolamine (C14:0 Pe) (PE14_HSABCt_EXP_2)
   ATP [cytoplasm] + H2O [cytoplasm] + 1-Myristoylglycerophosphoethanolamine (C14:0 Pe) [cytoplasm] -> ADP [cytoplasm] + H+ [cytoplasm] + 1-Myristoylglycerophosphoethanolamine (C14:0 Pe) [extracellular] + Orthophosphate [cytoplasm]
   Genes: Atp11c

5427. Transport of 1-Pentadecanoylglycerophosphoethanolamine (C15:0 Pe) (PE15_HSABCt_EXP_1)
   ATP [cytoplasm] + H2O [cytoplasm] + 1-Pentadecanoylglycerophosphoethanolamine (C15:0 Pe) [cytoplasm] -> ADP [cytoplasm] + H+ [cytoplasm] + 1-Pentadecanoylglycerophosphoethanolamine (C15:0 Pe) [extracellular] + Orthophosphate [cytoplasm]
   Genes: Atp11a

5428. Transport of 1-Pentadecanoylglycerophosphoethanolamine (C15:0 Pe), Vescicular (PE15_HSt1e)
   1-Pentadecanoylglycerophosphoethanolamine (C15:0 Pe) [extracellular] -> 1-Pentadecanoylglycerophosphoethanolamine (C15:0 Pe) [cytoplasm]

5429. Transport of 1-Pentadecanoylglycerophosphoethanolamine (C15:0 Pe) (PE15_HSABCt_EXP_2)
   ATP [cytoplasm] + H2O [cytoplasm] + 1-Pentadecanoylglycerophosphoethanolamine (C15:0 Pe) [cytoplasm] -> ADP [cytoplasm] + H+ [cytoplasm] + 1-Pentadecanoylglycerophosphoethanolamine (C15:0 Pe) [extracellular] + Orthophosphate [cytoplasm]
   Genes: Atp11c

5430. Transport of 1-Hexadecenoylglycerophosphoethanolamine (C16:1 Pe, Delta 9) (PE161_HSABCt_EXP_1)
   ATP [cytoplasm] + H2O [cytoplasm] + 1-Hexadecenoylglycerophosphoethanolamine (C16:1 Pe, Delta 9) [cytoplasm] -> ADP [cytoplasm] + H+ [cytoplasm] + 1-Hexadecenoylglycerophosphoethanolamine (C16:1 Pe, Delta 9) [extracellular] + Orthophosphate [cytoplasm]
   Genes: Atp11a

5431. Transport of 1-Hexadecenoylglycerophosphoethanolamine (C16:1 Pe, Delta 9), Vescicular (PE161_HSt1e)
   1-Hexadecenoylglycerophosphoethanolamine (C16:1 Pe, Delta 9) [extracellular] -> 1-Hexadecenoylglycerophosphoethanolamine (C16:1 Pe, Delta 9) [cytoplasm]

5432. Transport of 1-Hexadecenoylglycerophosphoethanolamine (C16:1 Pe, Delta 9) (PE161_HSABCt_EXP_2)
   ATP [cytoplasm] + H2O [cytoplasm] + 1-Hexadecenoylglycerophosphoethanolamine (C16:1 Pe, Delta 9) [cytoplasm] -> ADP [cytoplasm] + H+ [cytoplasm] + 1-Hexadecenoylglycerophosphoethanolamine (C16:1 Pe, Delta 9) [extracellular] + Orthophosphate [cytoplasm]
   Genes: Atp11c

5433. Transport of 1-Heptadecanoylglycerophosphoethanolamine (C17:0 Pe) (PE17_HSABCt_EXP_1)
   ATP [cytoplasm] + H2O [cytoplasm] + 1-Heptadecanoylglycerophosphoethanolamine (C17:0 Pe) [cytoplasm] -> ADP [cytoplasm] + H+ [cytoplasm] + 1-Heptadecanoylglycerophosphoethanolamine (C17:0 Pe) [extracellular] + Orthophosphate [cytoplasm]
   Genes: Atp11a

5434. Transport of 1-Heptadecanoylglycerophosphoethanolamine (C17:0 Pe), Vescicular (PE17_HSt1e)
   1-Heptadecanoylglycerophosphoethanolamine (C17:0 Pe) [extracellular] -> 1-Heptadecanoylglycerophosphoethanolamine (C17:0 Pe) [cytoplasm]

5435. Transport of 1-Heptadecanoylglycerophosphoethanolamine (C17:0 Pe) (PE17_HSABCt_EXP_2)
   ATP [cytoplasm] + H2O [cytoplasm] + 1-Heptadecanoylglycerophosphoethanolamine (C17:0 Pe) [cytoplasm] -> ADP [cytoplasm] + H+ [cytoplasm] + 1-Heptadecanoylglycerophosphoethanolamine (C17:0 Pe) [extracellular] + Orthophosphate [cytoplasm]
   Genes: Atp11c

5436. 1-Eicosatrienoylglycerophosphoethanolamine (Delta 11, 14, 17), Lpe (20:3) (PE203_HSABCt_EXP_1)
   ATP [cytoplasm] + H2O [cytoplasm] + 1-Eicosatrienoylglycerophosphoethanolamine (Delta 11, 14, 17), Lpe (20:3) [cytoplasm] -> ADP [cytoplasm] + H+ [cytoplasm] + 1-Eicosatrienoylglycerophosphoethanolamine (Delta 11, 14, 17), Lpe (20:3) [extracellular] + Orthophosphate [cytoplasm]
   Genes: Atp11a

5437. 1-Eicosatrienoylglycerophosphoethanolamine (Delta 11, 14, 17), Lpe (20:3), Vescicular (PE203_HSt1e)
   1-Eicosatrienoylglycerophosphoethanolamine (Delta 11, 14, 17), Lpe (20:3) [extracellular] -> 1-Eicosatrienoylglycerophosphoethanolamine (Delta 11, 14, 17), Lpe (20:3) [cytoplasm]

5438. 1-Eicosatrienoylglycerophosphoethanolamine (Delta 11, 14, 17), Lpe (20:3) (PE203_HSABCt_EXP_2)
   ATP [cytoplasm] + H2O [cytoplasm] + 1-Eicosatrienoylglycerophosphoethanolamine (Delta 11, 14, 17), Lpe (20:3) [cytoplasm] -> ADP [cytoplasm] + H+ [cytoplasm] + 1-Eicosatrienoylglycerophosphoethanolamine (Delta 11, 14, 17), Lpe (20:3) [extracellular] + Orthophosphate [cytoplasm]
   Genes: Atp11c

5439. Transport of 1-Docosatetraenoyglycerophosphoethanolamine (22:4, Delta 7, 10, 13, 16) (PE224_HSte)
   1-Docosatetraenoyglycerophosphoethanolamine (22:4, Delta 7, 10, 13, 16) [extracellular] -> 1-Docosatetraenoyglycerophosphoethanolamine (22:4, Delta 7, 10, 13, 16) [cytoplasm]

5440. Transport of 1-Docosatetraenoyglycerophosphoethanolamine (22:4, Delta 7, 10, 13, 16) (reversible) (PE224_HSte_REV)
   1-Docosatetraenoyglycerophosphoethanolamine (22:4, Delta 7, 10, 13, 16) [cytoplasm] -> 1-Docosatetraenoyglycerophosphoethanolamine (22:4, Delta 7, 10, 13, 16) [extracellular]

5441. Transport of 1-Docosahexenoylglyceroethanolamine (Delta 4, 7, 10, 13, 16, 19), Lpe (22:6) (PE226_HSABCt_EXP_1)
   ATP [cytoplasm] + H2O [cytoplasm] + 1-Docosahexenoylglyceroethanolamine (Delta 4, 7, 10, 13, 16, 19), Lpe (22:6) [cytoplasm] -> ADP [cytoplasm] + H+ [cytoplasm] + 1-Docosahexenoylglyceroethanolamine (Delta 4, 7, 10, 13, 16, 19), Lpe (22:6) [extracellular] + Orthophosphate [cytoplasm]
   Genes: Atp11a

5442. Transport of 1-Docosahexenoylglyceroethanolamine (Delta 4, 7, 10, 13, 16, 19), Lpe (22:6), Vescicular (PE226_HSt1e)
   1-Docosahexenoylglyceroethanolamine (Delta 4, 7, 10, 13, 16, 19), Lpe (22:6) [extracellular] -> 1-Docosahexenoylglyceroethanolamine (Delta 4, 7, 10, 13, 16, 19), Lpe (22:6) [cytoplasm]

5443. Transport of 1-Docosahexenoylglyceroethanolamine (Delta 4, 7, 10, 13, 16, 19), Lpe (22:6) (PE226_HSABCt_EXP_2)
   ATP [cytoplasm] + H2O [cytoplasm] + 1-Docosahexenoylglyceroethanolamine (Delta 4, 7, 10, 13, 16, 19), Lpe (22:6) [cytoplasm] -> ADP [cytoplasm] + H+ [cytoplasm] + 1-Docosahexenoylglyceroethanolamine (Delta 4, 7, 10, 13, 16, 19), Lpe (22:6) [extracellular] + Orthophosphate [cytoplasm]
   Genes: Atp11c

5444. Transport of 2-Linoleoylglycerophosphoethanolamine (PE2LINL_HSABCt_EXP_1)
   ATP [cytoplasm] + H2O [cytoplasm] + 2-Linoleoylglycerophosphoethanolamine [cytoplasm] -> ADP [cytoplasm] + H+ [cytoplasm] + 2-Linoleoylglycerophosphoethanolamine [extracellular] + Orthophosphate [cytoplasm]
   Genes: Atp11a

5445. Transport of 2-Linoleoylglycerophosphoethanolamine, Vescicular (PE2LINL_HSt1e)
   2-Linoleoylglycerophosphoethanolamine [extracellular] -> 2-Linoleoylglycerophosphoethanolamine [cytoplasm]

5446. Transport of 2-Linoleoylglycerophosphoethanolamine (PE2LINL_HSABCt_EXP_2)
   ATP [cytoplasm] + H2O [cytoplasm] + 2-Linoleoylglycerophosphoethanolamine [cytoplasm] -> ADP [cytoplasm] + H+ [cytoplasm] + 2-Linoleoylglycerophosphoethanolamine [extracellular] + Orthophosphate [cytoplasm]
   Genes: Atp11c

5447. Transport of 1-Arachidonoyl-Sn-Glycero-3-Phosphoethanolamine (PEAR_HSABCt_EXP_1)
   ATP [cytoplasm] + H2O [cytoplasm] + 1-Arachidonoyl-Sn-Glycero-3-Phosphoethanolamine [cytoplasm] -> ADP [cytoplasm] + H+ [cytoplasm] + 1-Arachidonoyl-Sn-Glycero-3-Phosphoethanolamine [extracellular] + Orthophosphate [cytoplasm]
   Genes: Atp11a

5448. Transport of 1-Arachidonoyl-Sn-Glycero-3-Phosphoethanolamine, Vescicular (PEAR_HSt1e)
   1-Arachidonoyl-Sn-Glycero-3-Phosphoethanolamine [extracellular] -> 1-Arachidonoyl-Sn-Glycero-3-Phosphoethanolamine [cytoplasm]

5449. Transport of 1-Arachidonoyl-Sn-Glycero-3-Phosphoethanolamine (PEAR_HSABCt_EXP_2)
   ATP [cytoplasm] + H2O [cytoplasm] + 1-Arachidonoyl-Sn-Glycero-3-Phosphoethanolamine [cytoplasm] -> ADP [cytoplasm] + H+ [cytoplasm] + 1-Arachidonoyl-Sn-Glycero-3-Phosphoethanolamine [extracellular] + Orthophosphate [cytoplasm]
   Genes: Atp11c

5450. Transport of 1-Dihomo-Linolenoylglycerophosphoethanolamine (20:3, Delta 8, 11, 14) (PEDH203_HSABCt_EXP_1)
   ATP [cytoplasm] + H2O [cytoplasm] + 1-Dihomo-Linolenoylglycerophosphoethanolamine (20:3, Delta 8, 11, 14) [cytoplasm] -> ADP [cytoplasm] + H+ [cytoplasm] + 1-Dihomo-Linolenoylglycerophosphoethanolamine (20:3, Delta 8, 11, 14) [extracellular] + Orthophosphate [cytoplasm]
   Genes: Atp11a

5451. Transport of 1-Dihomo-Linolenoylglycerophosphoethanolamine (20:3, Delta 8, 11, 14), Vescicular (PEDH203_HSt1e)
   1-Dihomo-Linolenoylglycerophosphoethanolamine (20:3, Delta 8, 11, 14) [extracellular] -> 1-Dihomo-Linolenoylglycerophosphoethanolamine (20:3, Delta 8, 11, 14) [cytoplasm]

5452. Transport of 1-Dihomo-Linolenoylglycerophosphoethanolamine (20:3, Delta 8, 11, 14) (PEDH203_HSABCt_EXP_2)
   ATP [cytoplasm] + H2O [cytoplasm] + 1-Dihomo-Linolenoylglycerophosphoethanolamine (20:3, Delta 8, 11, 14) [cytoplasm] -> ADP [cytoplasm] + H+ [cytoplasm] + 1-Dihomo-Linolenoylglycerophosphoethanolamine (20:3, Delta 8, 11, 14) [extracellular] + Orthophosphate [cytoplasm]
   Genes: Atp11c

5453. Transport of 1-Linoleoylglycerophosphoethanolamine (Delta 9, 12) (PELINL_HSABCt_EXP_1)
   ATP [cytoplasm] + H2O [cytoplasm] + 1-Linoleoylglycerophosphoethanolamine (Delta 9,12) [cytoplasm] -> ADP [cytoplasm] + H+ [cytoplasm] + 1-Linoleoylglycerophosphoethanolamine (Delta 9,12) [extracellular] + Orthophosphate [cytoplasm]
   Genes: Atp11a

5454. Transport of 1-Linoleoylglycerophosphoethanolamine (Delta 9, 12), Vescicular (PELINL_HSt1e)
   1-Linoleoylglycerophosphoethanolamine (Delta 9,12) [extracellular] -> 1-Linoleoylglycerophosphoethanolamine (Delta 9,12) [cytoplasm]

5455. Transport of 1-Linoleoylglycerophosphoethanolamine (Delta 9, 12) (PELINL_HSABCt_EXP_2)
   ATP [cytoplasm] + H2O [cytoplasm] + 1-Linoleoylglycerophosphoethanolamine (Delta 9,12) [cytoplasm] -> ADP [cytoplasm] + H+ [cytoplasm] + 1-Linoleoylglycerophosphoethanolamine (Delta 9,12) [extracellular] + Orthophosphate [cytoplasm]
   Genes: Atp11c

5456. Transport of 1-Palmitoylglycerophosphoethanolamine (PELPALM_HSABCt_EXP_1)
   ATP [cytoplasm] + H2O [cytoplasm] + 1-Palmitoylglycerophosphoethanolamine [cytoplasm] -> ADP [cytoplasm] + H+ [cytoplasm] + 1-Palmitoylglycerophosphoethanolamine [extracellular] + Orthophosphate [cytoplasm]
   Genes: Atp11a

5457. Transport of 1-Palmitoylglycerophosphoethanolamine, Vescicular (PELPALM_HSt1e)
   1-Palmitoylglycerophosphoethanolamine [extracellular] -> 1-Palmitoylglycerophosphoethanolamine [cytoplasm]

5458. Transport of 1-Palmitoylglycerophosphoethanolamine (PELPALM_HSABCt_EXP_2)
   ATP [cytoplasm] + H2O [cytoplasm] + 1-Palmitoylglycerophosphoethanolamine [cytoplasm] -> ADP [cytoplasm] + H+ [cytoplasm] + 1-Palmitoylglycerophosphoethanolamine [extracellular] + Orthophosphate [cytoplasm]
   Genes: Atp11c

5459. Transport of 1-Oleoylglycerophosphoethanolamine (Delta 9) (PEOLE_HSABCt_EXP_1)
   ATP [cytoplasm] + H2O [cytoplasm] + 1-Oleoylglycerophosphoethanolamine (Delta 9) [cytoplasm] -> ADP [cytoplasm] + H+ [cytoplasm] + 1-Oleoylglycerophosphoethanolamine (Delta 9) [extracellular] + Orthophosphate [cytoplasm]
   Genes: Atp11a

5460. Transport of 1-Oleoylglycerophosphoethanolamine (Delta 9), Vescicular (PEOLE_HSt1e)
   1-Oleoylglycerophosphoethanolamine (Delta 9) [extracellular] -> 1-Oleoylglycerophosphoethanolamine (Delta 9) [cytoplasm]

5461. Transport of 1-Oleoylglycerophosphoethanolamine (Delta 9) (PEOLE_HSABCt_EXP_2)
   ATP [cytoplasm] + H2O [cytoplasm] + 1-Oleoylglycerophosphoethanolamine (Delta 9) [cytoplasm] -> ADP [cytoplasm] + H+ [cytoplasm] + 1-Oleoylglycerophosphoethanolamine (Delta 9) [extracellular] + Orthophosphate [cytoplasm]
   Genes: Atp11c

5462. Transport of 1-Palmitoylglycerophosphocholine (PEPALM_HSASBCt_EXP_1)
   ATP [cytoplasm] + H2O [cytoplasm] + 1-Palmitoylglycerophosphocholine [cytoplasm] -> ADP [cytoplasm] + H+ [cytoplasm] + 1-Palmitoylglycerophosphocholine [extracellular] + Orthophosphate [cytoplasm]
   Genes: Abcb4

5463. Transport of 1-Palmitoylglycerophosphocholine, Vescicular (PEPALM_HSt1e)
   1-Palmitoylglycerophosphocholine [extracellular] -> 1-Palmitoylglycerophosphocholine [cytoplasm]

5464. Transport of 1-Palmitoylglycerophosphocholine (PEPALM_HSASBCt_EXP_2)
   ATP [cytoplasm] + H2O [cytoplasm] + 1-Palmitoylglycerophosphocholine [cytoplasm] -> ADP [cytoplasm] + H+ [cytoplasm] + 1-Palmitoylglycerophosphocholine [extracellular] + Orthophosphate [cytoplasm]
   Genes: Abca1

5465. Transport of 1-Palmitoylglycerophosphocholine (PEPALM_HSASBCt_EXP_3)
   ATP [cytoplasm] + H2O [cytoplasm] + 1-Palmitoylglycerophosphocholine [cytoplasm] -> ADP [cytoplasm] + H+ [cytoplasm] + 1-Palmitoylglycerophosphocholine [extracellular] + Orthophosphate [cytoplasm]
   Genes: Atp8b1

5466. Transport of 1-Palmitoylglycerophosphocholine (PEPALM_HSASBCt_EXP_4)
   ATP [cytoplasm] + H2O [cytoplasm] + 1-Palmitoylglycerophosphocholine [cytoplasm] -> ADP [cytoplasm] + H+ [cytoplasm] + 1-Palmitoylglycerophosphocholine [extracellular] + Orthophosphate [cytoplasm]
   Genes: Atp8b2

5467. Transport of 1-Palmitoylglycerophosphocholine (PEPALM_HSASBCt_EXP_5)
   ATP [cytoplasm] + H2O [cytoplasm] + 1-Palmitoylglycerophosphocholine [cytoplasm] -> ADP [cytoplasm] + H+ [cytoplasm] + 1-Palmitoylglycerophosphocholine [extracellular] + Orthophosphate [cytoplasm]
   Genes: Atp10a

5468. Xenobiotic transport (PERILLYLte)
   Perillyl Alcohol [extracellular] -> Perillyl Alcohol [cytoplasm]

5469. Xenobiotic transport (reversible) (PERILLYLte_REV)
   Perillyl Alcohol [cytoplasm] -> Perillyl Alcohol [extracellular]

5470. Transport of 1-Stearoylglycerophosphoethanolamine (PESTE_HSABCt_EXP_1)
   ATP [cytoplasm] + H2O [cytoplasm] + 1-Stearoylglycerophosphoethanolamine [cytoplasm] -> ADP [cytoplasm] + H+ [cytoplasm] + 1-Stearoylglycerophosphoethanolamine [extracellular] + Orthophosphate [cytoplasm]
   Genes: Atp11a

5471. Transport of 1-Stearoylglycerophosphoethanolamine, Vescicular (PESTE_HSt1e)
   1-Stearoylglycerophosphoethanolamine [extracellular] -> 1-Stearoylglycerophosphoethanolamine [cytoplasm]

5472. Transport of 1-Stearoylglycerophosphoethanolamine (PESTE_HSABCt_EXP_2)
   ATP [cytoplasm] + H2O [cytoplasm] + 1-Stearoylglycerophosphoethanolamine [cytoplasm] -> ADP [cytoplasm] + H+ [cytoplasm] + 1-Stearoylglycerophosphoethanolamine [extracellular] + Orthophosphate [cytoplasm]
   Genes: Atp11c

5473. Phosphatidylglycerol Transport by ABCa3 (PGLYCABCte)
   ATP [cytoplasm] + H2O [cytoplasm] + Phosphatidylglycerol [cytoplasm] -> ADP [cytoplasm] + H+ [cytoplasm] + Phosphatidylglycerol [extracellular] + Orthophosphate [cytoplasm]
   Genes: Abca3

5474. Phosphatidylglycerol Transport (PGLYCt)
   Phosphatidylglycerol [extracellular] -> Phosphatidylglycerol [cytoplasm]

5475. Phosphatidylglycerol Transport (reversible) (PGLYCt_REV)
   Phosphatidylglycerol [cytoplasm] -> Phosphatidylglycerol [extracellular]

5476. Transport of Phenylacetylglycine, Extracellular (PHACGLYt)
   Phenylacetylglycine [cytoplasm] -> Phenylacetylglycine [extracellular]

5477. Transport of Phenylacetylglycine, Extracellular (reversible) (PHACGLYt_REV)
   Phenylacetylglycine [extracellular] -> Phenylacetylglycine [cytoplasm]

5478. PHEACGLN extracellular transport via diffusion (PHEACGLNt)
   (2S)-4-Carbamoyl-2-(2-Phenylacetamido)Butanoate [cytoplasm] -> (2S)-4-Carbamoyl-2-(2-Phenylacetamido)Butanoate [extracellular]

5479. PHEACGLN extracellular transport via diffusion (reversible) (PHEACGLNt_REV)
   (2S)-4-Carbamoyl-2-(2-Phenylacetamido)Butanoate [extracellular] -> (2S)-4-Carbamoyl-2-(2-Phenylacetamido)Butanoate [cytoplasm]

5480. Transport of PheAsnMet, Extracellular (PHEASNMETt_EXP_1)
   H+ [extracellular] + Phenylalanyl-Asparaginyl-Methionine [extracellular] -> H+ [cytoplasm] + Phenylalanyl-Asparaginyl-Methionine [cytoplasm]
   Genes: Slc15a1

5481. Transport of PheAsnMet, Extracellular (reversible) (PHEASNMETt_REV_EXP_1)
   H+ [cytoplasm] + Phenylalanyl-Asparaginyl-Methionine [cytoplasm] -> H+ [extracellular] + Phenylalanyl-Asparaginyl-Methionine [extracellular]
   Genes: Slc15a1

5482. Transport of PheAsnMet, Extracellular (PHEASNMETt_EXP_2)
   H+ [extracellular] + Phenylalanyl-Asparaginyl-Methionine [extracellular] -> H+ [cytoplasm] + Phenylalanyl-Asparaginyl-Methionine [cytoplasm]
   Genes: Slc15a2

5483. Transport of PheAsnMet, Extracellular (reversible) (PHEASNMETt_REV_EXP_2)
   H+ [cytoplasm] + Phenylalanyl-Asparaginyl-Methionine [cytoplasm] -> H+ [extracellular] + Phenylalanyl-Asparaginyl-Methionine [extracellular]
   Genes: Slc15a2

5484. Transport of PheAsp, Extracellular (PHEASPt_EXP_1)
   H+ [extracellular] + Phenylalanyl-Aspartate [extracellular] -> H+ [cytoplasm] + Phenylalanyl-Aspartate [cytoplasm]
   Genes: Slc15a1

5485. Transport of PheAsp, Extracellular (reversible) (PHEASPt_REV_EXP_1)
   H+ [cytoplasm] + Phenylalanyl-Aspartate [cytoplasm] -> H+ [extracellular] + Phenylalanyl-Aspartate [extracellular]
   Genes: Slc15a1

5486. Transport of PheAsp, Extracellular (PHEASPt_EXP_2)
   H+ [extracellular] + Phenylalanyl-Aspartate [extracellular] -> H+ [cytoplasm] + Phenylalanyl-Aspartate [cytoplasm]
   Genes: Slc15a2

5487. Transport of PheAsp, Extracellular (reversible) (PHEASPt_REV_EXP_2)
   H+ [cytoplasm] + Phenylalanyl-Aspartate [cytoplasm] -> H+ [extracellular] + Phenylalanyl-Aspartate [extracellular]
   Genes: Slc15a2

5488. Transport of PheGlnPhe, Extracellular (PHEGLNPHEt_EXP_1)
   H+ [extracellular] + Phenylalanyl-Glutaminyl-Phenylalanine [extracellular] -> H+ [cytoplasm] + Phenylalanyl-Glutaminyl-Phenylalanine [cytoplasm]
   Genes: Slc15a1

5489. Transport of PheGlnPhe, Extracellular (reversible) (PHEGLNPHEt_REV_EXP_1)
   H+ [cytoplasm] + Phenylalanyl-Glutaminyl-Phenylalanine [cytoplasm] -> H+ [extracellular] + Phenylalanyl-Glutaminyl-Phenylalanine [extracellular]
   Genes: Slc15a1

5490. Transport of PheGlnPhe, Extracellular (PHEGLNPHEt_EXP_2)
   H+ [extracellular] + Phenylalanyl-Glutaminyl-Phenylalanine [extracellular] -> H+ [cytoplasm] + Phenylalanyl-Glutaminyl-Phenylalanine [cytoplasm]
   Genes: Slc15a2

5491. Transport of PheGlnPhe, Extracellular (reversible) (PHEGLNPHEt_REV_EXP_2)
   H+ [cytoplasm] + Phenylalanyl-Glutaminyl-Phenylalanine [cytoplasm] -> H+ [extracellular] + Phenylalanyl-Glutaminyl-Phenylalanine [extracellular]
   Genes: Slc15a2

5492. Transport of PheLeuAsp, Extracellular (PHELEUASPt_EXP_1)
   H+ [extracellular] + Phenylalanyl-Leucyl-Aspartate [extracellular] -> H+ [cytoplasm] + Phenylalanyl-Leucyl-Aspartate [cytoplasm]
   Genes: Slc15a1

5493. Transport of PheLeuAsp, Extracellular (reversible) (PHELEUASPt_REV_EXP_1)
   H+ [cytoplasm] + Phenylalanyl-Leucyl-Aspartate [cytoplasm] -> H+ [extracellular] + Phenylalanyl-Leucyl-Aspartate [extracellular]
   Genes: Slc15a1

5494. Transport of PheLeuAsp, Extracellular (PHELEUASPt_EXP_2)
   H+ [extracellular] + Phenylalanyl-Leucyl-Aspartate [extracellular] -> H+ [cytoplasm] + Phenylalanyl-Leucyl-Aspartate [cytoplasm]
   Genes: Slc15a2

5495. Transport of PheLeuAsp, Extracellular (reversible) (PHELEUASPt_REV_EXP_2)
   H+ [cytoplasm] + Phenylalanyl-Leucyl-Aspartate [cytoplasm] -> H+ [extracellular] + Phenylalanyl-Leucyl-Aspartate [extracellular]
   Genes: Slc15a2

5496. Transport of PheLeuHis, Extracellular (PHELEUHISt_EXP_1)
   H+ [extracellular] + Phenylalanyl-Leucyl-Histidine [extracellular] -> H+ [cytoplasm] + Phenylalanyl-Leucyl-Histidine [cytoplasm]
   Genes: Slc15a1

5497. Transport of PheLeuHis, Extracellular (reversible) (PHELEUHISt_REV_EXP_1)
   H+ [cytoplasm] + Phenylalanyl-Leucyl-Histidine [cytoplasm] -> H+ [extracellular] + Phenylalanyl-Leucyl-Histidine [extracellular]
   Genes: Slc15a1

5498. Transport of PheLeuHis, Extracellular (PHELEUHISt_EXP_2)
   H+ [extracellular] + Phenylalanyl-Leucyl-Histidine [extracellular] -> H+ [cytoplasm] + Phenylalanyl-Leucyl-Histidine [cytoplasm]
   Genes: Slc15a2

5499. Transport of PheLeuHis, Extracellular (reversible) (PHELEUHISt_REV_EXP_2)
   H+ [cytoplasm] + Phenylalanyl-Leucyl-Histidine [cytoplasm] -> H+ [extracellular] + Phenylalanyl-Leucyl-Histidine [extracellular]
   Genes: Slc15a2

5500. Transport of PheLeu, Extracellular (PHELEUt_EXP_1)
   H+ [extracellular] + Phenylalanyl-Leucine [extracellular] -> H+ [cytoplasm] + Phenylalanyl-Leucine [cytoplasm]
   Genes: Slc15a1

5501. Transport of PheLeu, Extracellular (reversible) (PHELEUt_REV_EXP_1)
   H+ [cytoplasm] + Phenylalanyl-Leucine [cytoplasm] -> H+ [extracellular] + Phenylalanyl-Leucine [extracellular]
   Genes: Slc15a1

5502. Transport of PheLeu, Extracellular (PHELEUt_EXP_2)
   H+ [extracellular] + Phenylalanyl-Leucine [extracellular] -> H+ [cytoplasm] + Phenylalanyl-Leucine [cytoplasm]
   Genes: Slc15a2

5503. Transport of PheLeu, Extracellular (reversible) (PHELEUt_REV_EXP_2)
   H+ [cytoplasm] + Phenylalanyl-Leucine [cytoplasm] -> H+ [extracellular] + Phenylalanyl-Leucine [extracellular]
   Genes: Slc15a2

5504. Transport of PheLysAla, Extracellular (PHELYSALAt_EXP_1)
   H+ [extracellular] + Phenylalanyl-Lysyl-Alanine [extracellular] -> H+ [cytoplasm] + Phenylalanyl-Lysyl-Alanine [cytoplasm]
   Genes: Slc15a1

5505. Transport of PheLysAla, Extracellular (reversible) (PHELYSALAt_REV_EXP_1)
   H+ [cytoplasm] + Phenylalanyl-Lysyl-Alanine [cytoplasm] -> H+ [extracellular] + Phenylalanyl-Lysyl-Alanine [extracellular]
   Genes: Slc15a1

5506. Transport of PheLysAla, Extracellular (PHELYSALAt_EXP_2)
   H+ [extracellular] + Phenylalanyl-Lysyl-Alanine [extracellular] -> H+ [cytoplasm] + Phenylalanyl-Lysyl-Alanine [cytoplasm]
   Genes: Slc15a2

5507. Transport of PheLysAla, Extracellular (reversible) (PHELYSALAt_REV_EXP_2)
   H+ [cytoplasm] + Phenylalanyl-Lysyl-Alanine [cytoplasm] -> H+ [extracellular] + Phenylalanyl-Lysyl-Alanine [extracellular]
   Genes: Slc15a2

5508. Transport of PheLysPro, Extracellular (PHELYSPROt_EXP_1)
   H+ [extracellular] + Phenylalanyl-Lysyl-Proline [extracellular] -> H+ [cytoplasm] + Phenylalanyl-Lysyl-Proline [cytoplasm]
   Genes: Slc15a1

5509. Transport of PheLysPro, Extracellular (reversible) (PHELYSPROt_REV_EXP_1)
   H+ [cytoplasm] + Phenylalanyl-Lysyl-Proline [cytoplasm] -> H+ [extracellular] + Phenylalanyl-Lysyl-Proline [extracellular]
   Genes: Slc15a1

5510. Transport of PheLysPro, Extracellular (PHELYSPROt_EXP_2)
   H+ [extracellular] + Phenylalanyl-Lysyl-Proline [extracellular] -> H+ [cytoplasm] + Phenylalanyl-Lysyl-Proline [cytoplasm]
   Genes: Slc15a2

5511. Transport of PheLysPro, Extracellular (reversible) (PHELYSPROt_REV_EXP_2)
   H+ [cytoplasm] + Phenylalanyl-Lysyl-Proline [cytoplasm] -> H+ [extracellular] + Phenylalanyl-Lysyl-Proline [extracellular]
   Genes: Slc15a2

5512. Transport of PhePheAsn, Extracellular (PHEPHEASNt_EXP_1)
   H+ [extracellular] + Phenylalanyl-Phenylalaninyl-Asparagine [extracellular] -> H+ [cytoplasm] + Phenylalanyl-Phenylalaninyl-Asparagine [cytoplasm]
   Genes: Slc15a1

5513. Transport of PhePheAsn, Extracellular (reversible) (PHEPHEASNt_REV_EXP_1)
   H+ [cytoplasm] + Phenylalanyl-Phenylalaninyl-Asparagine [cytoplasm] -> H+ [extracellular] + Phenylalanyl-Phenylalaninyl-Asparagine [extracellular]
   Genes: Slc15a1

5514. Transport of PhePheAsn, Extracellular (PHEPHEASNt_EXP_2)
   H+ [extracellular] + Phenylalanyl-Phenylalaninyl-Asparagine [extracellular] -> H+ [cytoplasm] + Phenylalanyl-Phenylalaninyl-Asparagine [cytoplasm]
   Genes: Slc15a2

5515. Transport of PhePheAsn, Extracellular (reversible) (PHEPHEASNt_REV_EXP_2)
   H+ [cytoplasm] + Phenylalanyl-Phenylalaninyl-Asparagine [cytoplasm] -> H+ [extracellular] + Phenylalanyl-Phenylalaninyl-Asparagine [extracellular]
   Genes: Slc15a2

5516. Transport of PhePheThr, Extracellular (PHEPHETHRt_EXP_1)
   H+ [extracellular] + Phenylalanyl-Phenylalaninyl-Threonine [extracellular] -> H+ [cytoplasm] + Phenylalanyl-Phenylalaninyl-Threonine [cytoplasm]
   Genes: Slc15a1

5517. Transport of PhePheThr, Extracellular (reversible) (PHEPHETHRt_REV_EXP_1)
   H+ [cytoplasm] + Phenylalanyl-Phenylalaninyl-Threonine [cytoplasm] -> H+ [extracellular] + Phenylalanyl-Phenylalaninyl-Threonine [extracellular]
   Genes: Slc15a1

5518. Transport of PhePheThr, Extracellular (PHEPHETHRt_EXP_2)
   H+ [extracellular] + Phenylalanyl-Phenylalaninyl-Threonine [extracellular] -> H+ [cytoplasm] + Phenylalanyl-Phenylalaninyl-Threonine [cytoplasm]
   Genes: Slc15a2

5519. Transport of PhePheThr, Extracellular (reversible) (PHEPHETHRt_REV_EXP_2)
   H+ [cytoplasm] + Phenylalanyl-Phenylalaninyl-Threonine [cytoplasm] -> H+ [extracellular] + Phenylalanyl-Phenylalaninyl-Threonine [extracellular]
   Genes: Slc15a2

5520. Transport of PhePhe, Extracellular (PHEPHEt_EXP_1)
   H+ [extracellular] + Phenylalanyl-Phenylalanine [extracellular] -> H+ [cytoplasm] + Phenylalanyl-Phenylalanine [cytoplasm]
   Genes: Slc15a1

5521. Transport of PhePhe, Extracellular (reversible) (PHEPHEt_REV_EXP_1)
   H+ [cytoplasm] + Phenylalanyl-Phenylalanine [cytoplasm] -> H+ [extracellular] + Phenylalanyl-Phenylalanine [extracellular]
   Genes: Slc15a1

5522. Transport of PhePhe, Extracellular (PHEPHEt_EXP_2)
   H+ [extracellular] + Phenylalanyl-Phenylalanine [extracellular] -> H+ [cytoplasm] + Phenylalanyl-Phenylalanine [cytoplasm]
   Genes: Slc15a2

5523. Transport of PhePhe, Extracellular (reversible) (PHEPHEt_REV_EXP_2)
   H+ [cytoplasm] + Phenylalanyl-Phenylalanine [cytoplasm] -> H+ [extracellular] + Phenylalanyl-Phenylalanine [extracellular]
   Genes: Slc15a2

5524. Transport of PheProArg, Extracellular (PHEPROARGt_EXP_1)
   H+ [extracellular] + Phenylalanyl-Prolyl-Arginine [extracellular] -> H+ [cytoplasm] + Phenylalanyl-Prolyl-Arginine [cytoplasm]
   Genes: Slc15a1

5525. Transport of PheProArg, Extracellular (reversible) (PHEPROARGt_REV_EXP_1)
   H+ [cytoplasm] + Phenylalanyl-Prolyl-Arginine [cytoplasm] -> H+ [extracellular] + Phenylalanyl-Prolyl-Arginine [extracellular]
   Genes: Slc15a1

5526. Transport of PheProArg, Extracellular (PHEPROARGt_EXP_2)
   H+ [extracellular] + Phenylalanyl-Prolyl-Arginine [extracellular] -> H+ [cytoplasm] + Phenylalanyl-Prolyl-Arginine [cytoplasm]
   Genes: Slc15a2

5527. Transport of PheProArg, Extracellular (reversible) (PHEPROARGt_REV_EXP_2)
   H+ [cytoplasm] + Phenylalanyl-Prolyl-Arginine [cytoplasm] -> H+ [extracellular] + Phenylalanyl-Prolyl-Arginine [extracellular]
   Genes: Slc15a2

5528. Transport of PheSerTrp, Extracellular (PHESERTRPt_EXP_1)
   H+ [extracellular] + Phenylalanyl-Seryl-Tryptophan [extracellular] -> H+ [cytoplasm] + Phenylalanyl-Seryl-Tryptophan [cytoplasm]
   Genes: Slc15a1

5529. Transport of PheSerTrp, Extracellular (reversible) (PHESERTRPt_REV_EXP_1)
   H+ [cytoplasm] + Phenylalanyl-Seryl-Tryptophan [cytoplasm] -> H+ [extracellular] + Phenylalanyl-Seryl-Tryptophan [extracellular]
   Genes: Slc15a1

5530. Transport of PheSerTrp, Extracellular (PHESERTRPt_EXP_2)
   H+ [extracellular] + Phenylalanyl-Seryl-Tryptophan [extracellular] -> H+ [cytoplasm] + Phenylalanyl-Seryl-Tryptophan [cytoplasm]
   Genes: Slc15a2

5531. Transport of PheSerTrp, Extracellular (reversible) (PHESERTRPt_REV_EXP_2)
   H+ [cytoplasm] + Phenylalanyl-Seryl-Tryptophan [cytoplasm] -> H+ [extracellular] + Phenylalanyl-Seryl-Tryptophan [extracellular]
   Genes: Slc15a2

5532. Transport of PheThrLys, Extracellular (PHETHRLYSt_EXP_1)
   H+ [extracellular] + Phenylalanyl-Threonyl-Lysine [extracellular] -> H+ [cytoplasm] + Phenylalanyl-Threonyl-Lysine [cytoplasm]
   Genes: Slc15a1

5533. Transport of PheThrLys, Extracellular (reversible) (PHETHRLYSt_REV_EXP_1)
   H+ [cytoplasm] + Phenylalanyl-Threonyl-Lysine [cytoplasm] -> H+ [extracellular] + Phenylalanyl-Threonyl-Lysine [extracellular]
   Genes: Slc15a1

5534. Transport of PheThrLys, Extracellular (PHETHRLYSt_EXP_2)
   H+ [extracellular] + Phenylalanyl-Threonyl-Lysine [extracellular] -> H+ [cytoplasm] + Phenylalanyl-Threonyl-Lysine [cytoplasm]
   Genes: Slc15a2

5535. Transport of PheThrLys, Extracellular (reversible) (PHETHRLYSt_REV_EXP_2)
   H+ [cytoplasm] + Phenylalanyl-Threonyl-Lysine [cytoplasm] -> H+ [extracellular] + Phenylalanyl-Threonyl-Lysine [extracellular]
   Genes: Slc15a2

5536. Transport of PheTrpLeu, Extracellular (PHETRPLEUt_EXP_1)
   H+ [extracellular] + Phenylalanyl-Tryptophanyl-Leucine [extracellular] -> H+ [cytoplasm] + Phenylalanyl-Tryptophanyl-Leucine [cytoplasm]
   Genes: Slc15a1

5537. Transport of PheTrpLeu, Extracellular (reversible) (PHETRPLEUt_REV_EXP_1)
   H+ [cytoplasm] + Phenylalanyl-Tryptophanyl-Leucine [cytoplasm] -> H+ [extracellular] + Phenylalanyl-Tryptophanyl-Leucine [extracellular]
   Genes: Slc15a1

5538. Transport of PheTrpLeu, Extracellular (PHETRPLEUt_EXP_2)
   H+ [extracellular] + Phenylalanyl-Tryptophanyl-Leucine [extracellular] -> H+ [cytoplasm] + Phenylalanyl-Tryptophanyl-Leucine [cytoplasm]
   Genes: Slc15a2

5539. Transport of PheTrpLeu, Extracellular (reversible) (PHETRPLEUt_REV_EXP_2)
   H+ [cytoplasm] + Phenylalanyl-Tryptophanyl-Leucine [cytoplasm] -> H+ [extracellular] + Phenylalanyl-Tryptophanyl-Leucine [extracellular]
   Genes: Slc15a2

5540. Transport of PhetyrGln, Extracellular (PHETYRGLNt_EXP_1)
   H+ [extracellular] + Phenylalanyl-Tyrosinyl-Glutamine [extracellular] -> H+ [cytoplasm] + Phenylalanyl-Tyrosinyl-Glutamine [cytoplasm]
   Genes: Slc15a1

5541. Transport of PhetyrGln, Extracellular (reversible) (PHETYRGLNt_REV_EXP_1)
   H+ [cytoplasm] + Phenylalanyl-Tyrosinyl-Glutamine [cytoplasm] -> H+ [extracellular] + Phenylalanyl-Tyrosinyl-Glutamine [extracellular]
   Genes: Slc15a1

5542. Transport of PhetyrGln, Extracellular (PHETYRGLNt_EXP_2)
   H+ [extracellular] + Phenylalanyl-Tyrosinyl-Glutamine [extracellular] -> H+ [cytoplasm] + Phenylalanyl-Tyrosinyl-Glutamine [cytoplasm]
   Genes: Slc15a2

5543. Transport of PhetyrGln, Extracellular (reversible) (PHETYRGLNt_REV_EXP_2)
   H+ [cytoplasm] + Phenylalanyl-Tyrosinyl-Glutamine [cytoplasm] -> H+ [extracellular] + Phenylalanyl-Tyrosinyl-Glutamine [extracellular]
   Genes: Slc15a2

5544. Transport of PhetyrLys, Extracellular (PHETYRLYSt_EXP_1)
   H+ [extracellular] + Phenylalanyl-Tyrosinyl-Lysine [extracellular] -> H+ [cytoplasm] + Phenylalanyl-Tyrosinyl-Lysine [cytoplasm]
   Genes: Slc15a1

5545. Transport of PhetyrLys, Extracellular (reversible) (PHETYRLYSt_REV_EXP_1)
   H+ [cytoplasm] + Phenylalanyl-Tyrosinyl-Lysine [cytoplasm] -> H+ [extracellular] + Phenylalanyl-Tyrosinyl-Lysine [extracellular]
   Genes: Slc15a1

5546. Transport of PhetyrLys, Extracellular (PHETYRLYSt_EXP_2)
   H+ [extracellular] + Phenylalanyl-Tyrosinyl-Lysine [extracellular] -> H+ [cytoplasm] + Phenylalanyl-Tyrosinyl-Lysine [cytoplasm]
   Genes: Slc15a2

5547. Transport of PhetyrLys, Extracellular (reversible) (PHETYRLYSt_REV_EXP_2)
   H+ [cytoplasm] + Phenylalanyl-Tyrosinyl-Lysine [cytoplasm] -> H+ [extracellular] + Phenylalanyl-Tyrosinyl-Lysine [extracellular]
   Genes: Slc15a2

5548. Transport of Phetyr, Extracellular (PHETYRt_EXP_1)
   H+ [extracellular] + Phenylalanyl-Tyrosine [extracellular] -> H+ [cytoplasm] + Phenylalanyl-Tyrosine [cytoplasm]
   Genes: Slc15a1

5549. Transport of Phetyr, Extracellular (reversible) (PHETYRt_REV_EXP_1)
   H+ [cytoplasm] + Phenylalanyl-Tyrosine [cytoplasm] -> H+ [extracellular] + Phenylalanyl-Tyrosine [extracellular]
   Genes: Slc15a1

5550. Transport of Phetyr, Extracellular (PHETYRt_EXP_2)
   H+ [extracellular] + Phenylalanyl-Tyrosine [extracellular] -> H+ [cytoplasm] + Phenylalanyl-Tyrosine [cytoplasm]
   Genes: Slc15a2

5551. Transport of Phetyr, Extracellular (reversible) (PHETYRt_REV_EXP_2)
   H+ [cytoplasm] + Phenylalanyl-Tyrosine [cytoplasm] -> H+ [extracellular] + Phenylalanyl-Tyrosine [extracellular]
   Genes: Slc15a2

5552. Transport of Phenyl Lactate (PHLACHt)
   H+ [cytoplasm] + Phenyllactate [cytoplasm] -> H+ [extracellular] + Phenyllactate [extracellular]

5553. Transport of Phenyl Lactate (reversible) (PHLACHt_REV)
   H+ [extracellular] + Phenyllactate [extracellular] -> H+ [cytoplasm] + Phenyllactate [cytoplasm]

5554. Transport of Phenylpyruvate via Proton Symport (PHPYRte_EXP_1)
   H+ [extracellular] + Keto-Phenylpyruvate [extracellular] -> H+ [cytoplasm] + Keto-Phenylpyruvate [cytoplasm]
   Genes: Slc16a1

5555. Transport of Phenylpyruvate via Proton Symport (reversible) (PHPYRte_REV_EXP_1)
   H+ [cytoplasm] + Keto-Phenylpyruvate [cytoplasm] -> H+ [extracellular] + Keto-Phenylpyruvate [extracellular]
   Genes: Slc16a1

5556. Transport of Phenylpyruvate via Proton Symport (PHPYRte_EXP_2)
   H+ [extracellular] + Keto-Phenylpyruvate [extracellular] -> H+ [cytoplasm] + Keto-Phenylpyruvate [cytoplasm]
   Genes: Slc16a7

5557. Transport of Phenylpyruvate via Proton Symport (reversible) (PHPYRte_REV_EXP_2)
   H+ [cytoplasm] + Keto-Phenylpyruvate [cytoplasm] -> H+ [extracellular] + Keto-Phenylpyruvate [extracellular]
   Genes: Slc16a7

5558. Transport of Phenylpyruvate via Proton Symport (PHPYRte_EXP_3)
   H+ [extracellular] + Keto-Phenylpyruvate [extracellular] -> H+ [cytoplasm] + Keto-Phenylpyruvate [cytoplasm]
   Genes: Slc16a3

5559. Transport of Phenylpyruvate via Proton Symport (reversible) (PHPYRte_REV_EXP_3)
   H+ [cytoplasm] + Keto-Phenylpyruvate [cytoplasm] -> H+ [extracellular] + Keto-Phenylpyruvate [extracellular]
   Genes: Slc16a3

5560. Phylloquinone transport (PHYQt)
   ATP [cytoplasm] + H2O [cytoplasm] + Phylloquinone [extracellular] -> ADP [cytoplasm] + H+ [cytoplasm] + Phylloquinone [cytoplasm] + Orthophosphate [cytoplasm]

5561. Transport of vit K into lymph (VITKtl)
   Phylloquinone [cytoplasm] -> Phylloquinone [extracellular]

5562. Fatty acid transport via diffusion (PHYTt)
   Phytanate [extracellular] -> Phytanate [cytoplasm]

5563. Fatty acid transport via diffusion (reversible) (PHYTt_REV)
   Phytanate [cytoplasm] -> Phytanate [extracellular]

5564. Transport of L-Palmitoylcarnitine (PMTCRNte)
   Sodium [cytoplasm] + L-Palmitoylcarnitine [cytoplasm] -> Sodium [extracellular] + L-Palmitoylcarnitine [extracellular]
   Genes: Slc22a5

5565. Transport of L-Palmitoylcarnitine (PMTCRNtr)
   L-Palmitoylcarnitine [extracellular] -> L-Palmitoylcarnitine [cytoplasm]

5566. Transport of L-Palmitoylcarnitine (reversible) (PMTCRNtr_REV)
   L-Palmitoylcarnitine [cytoplasm] -> L-Palmitoylcarnitine [extracellular]

5567. Assumed Passive Diffusion into Extracellular Space (PPBNGte)
   Porphobilinogen [cytoplasm] -> Porphobilinogen [extracellular]

5568. Assumed Passive Diffusion into Extracellular Space (reversible) (PPBNGte_REV)
   Porphobilinogen [extracellular] -> Porphobilinogen [cytoplasm]

5569. Progesterone transport (PRGSTRNt)
   Progesterone [extracellular] -> Progesterone [cytoplasm]

5570. Progesterone transport (reversible) (PRGSTRNt_REV)
   Progesterone [cytoplasm] -> Progesterone [extracellular]

5571. Transport of ProArgAsp, Extracellular (PROARGASPt_EXP_1)
   H+ [extracellular] + Prolyl-Arginyl-Aspartate [extracellular] -> H+ [cytoplasm] + Prolyl-Arginyl-Aspartate [cytoplasm]
   Genes: Slc15a1

5572. Transport of ProArgAsp, Extracellular (reversible) (PROARGASPt_REV_EXP_1)
   H+ [cytoplasm] + Prolyl-Arginyl-Aspartate [cytoplasm] -> H+ [extracellular] + Prolyl-Arginyl-Aspartate [extracellular]
   Genes: Slc15a1

5573. Transport of ProArgAsp, Extracellular (PROARGASPt_EXP_2)
   H+ [extracellular] + Prolyl-Arginyl-Aspartate [extracellular] -> H+ [cytoplasm] + Prolyl-Arginyl-Aspartate [cytoplasm]
   Genes: Slc15a2

5574. Transport of ProArgAsp, Extracellular (reversible) (PROARGASPt_REV_EXP_2)
   H+ [cytoplasm] + Prolyl-Arginyl-Aspartate [cytoplasm] -> H+ [extracellular] + Prolyl-Arginyl-Aspartate [extracellular]
   Genes: Slc15a2

5575. Transport of ProArgCys, Extracellular (PROARGCYSt_EXP_1)
   H+ [extracellular] + Prolyl-Arginyl-Cysteine [extracellular] -> H+ [cytoplasm] + Prolyl-Arginyl-Cysteine [cytoplasm]
   Genes: Slc15a1

5576. Transport of ProArgCys, Extracellular (reversible) (PROARGCYSt_REV_EXP_1)
   H+ [cytoplasm] + Prolyl-Arginyl-Cysteine [cytoplasm] -> H+ [extracellular] + Prolyl-Arginyl-Cysteine [extracellular]
   Genes: Slc15a1

5577. Transport of ProArgCys, Extracellular (PROARGCYSt_EXP_2)
   H+ [extracellular] + Prolyl-Arginyl-Cysteine [extracellular] -> H+ [cytoplasm] + Prolyl-Arginyl-Cysteine [cytoplasm]
   Genes: Slc15a2

5578. Transport of ProArgCys, Extracellular (reversible) (PROARGCYSt_REV_EXP_2)
   H+ [cytoplasm] + Prolyl-Arginyl-Cysteine [cytoplasm] -> H+ [extracellular] + Prolyl-Arginyl-Cysteine [extracellular]
   Genes: Slc15a2

5579. Transport of ProAsnCys, Extracellular (PROASNCYSt_EXP_1)
   H+ [extracellular] + Prolyl-Asparaginyl-Cysteine [extracellular] -> H+ [cytoplasm] + Prolyl-Asparaginyl-Cysteine [cytoplasm]
   Genes: Slc15a1

5580. Transport of ProAsnCys, Extracellular (reversible) (PROASNCYSt_REV_EXP_1)
   H+ [cytoplasm] + Prolyl-Asparaginyl-Cysteine [cytoplasm] -> H+ [extracellular] + Prolyl-Asparaginyl-Cysteine [extracellular]
   Genes: Slc15a1

5581. Transport of ProAsnCys, Extracellular (PROASNCYSt_EXP_2)
   H+ [extracellular] + Prolyl-Asparaginyl-Cysteine [extracellular] -> H+ [cytoplasm] + Prolyl-Asparaginyl-Cysteine [cytoplasm]
   Genes: Slc15a2

5582. Transport of ProAsnCys, Extracellular (reversible) (PROASNCYSt_REV_EXP_2)
   H+ [cytoplasm] + Prolyl-Asparaginyl-Cysteine [cytoplasm] -> H+ [extracellular] + Prolyl-Asparaginyl-Cysteine [extracellular]
   Genes: Slc15a2

5583. Transport of ProCys, Extracellular (PROCYSt_EXP_1)
   H+ [extracellular] + Prolyl-Cysteine [extracellular] -> H+ [cytoplasm] + Prolyl-Cysteine [cytoplasm]
   Genes: Slc15a1

5584. Transport of ProCys, Extracellular (reversible) (PROCYSt_REV_EXP_1)
   H+ [cytoplasm] + Prolyl-Cysteine [cytoplasm] -> H+ [extracellular] + Prolyl-Cysteine [extracellular]
   Genes: Slc15a1

5585. Transport of ProCys, Extracellular (PROCYSt_EXP_2)
   H+ [extracellular] + Prolyl-Cysteine [extracellular] -> H+ [cytoplasm] + Prolyl-Cysteine [cytoplasm]
   Genes: Slc15a2